Glycerophospholipid metabolism in Haemophilus parainfluenzae (strain T3T1)
Subsystem of Path2Models BMID000000141154, a genome-scale metabolic model of Haemophilus parainfluenzae (strain T3T1). It holds 23 reactions and 31 genes.
The model assigns no subsystems; reactions are grouped by the KEGG pathway of their KEGG reaction, so a group may be only a fragment of its pathway. Arrows are two-way because the pipeline did not curate directions.

reaction | equation | compartment | EC | gene rule | PMID
MNXR58187_i: CDP-diacylglycerol:L-serine 3-phosphatidyltransferase | H(+) + CMP + 3-sn-phosphatidyl-L-serine <-> a CDP-diacylglycerol + L-serine | intracellular | 2.7.8.8 | PARA_09860 or MetaCyc_GH07_1009_MONOMER | -
MNXR5890_i: CTP:phosphatidate cytidyltransferase | H(+) + diphosphate(3-) + a CDP-diacylglycerol <-> H(+) + a 1,2-diacylglycerol-3-phosphate + CTP(3-) | intracellular | 2.7.7.41 | PARA_00930 or PARA_10140 or MetaCyc_GH07_1037_MONOMER | -
MNXR7806_i: acyl-CoA:1-acyl-sn-glycerol-3-phosphate 2-O-acyltransferase | a 1,2-diacylglycerol-3-phosphate + CoA <-> 1-acyl-sn-glycerol 3-phosphate + acyl-CoA | intracellular | 2.3.1.51 | PARA_08680 or MetaCyc_GH07_887_MONOMER | -
MNXR6027_i: acyl-CoA:sn-glycerol-3-phosphate 1-O-acyltransferase | CoA + 1-acyl-sn-glycerol 3-phosphate <-> acyl-CoA + sn-glycerol 3-phosphate(2-) | intracellular | 2.3.1.15 | PARA_02490 or PARA_08540 or PARA_09230 or MetaCyc_GH07_943_MONOMER | -
MNXR2803_i: sn-Glycero-3-phosphoethanolamine glycerophosphohydrolase | H2O + sn-glycero-3-phosphoethanolamine zwitterion <-> H(+) + ethanolamine + sn-glycerol 3-phosphate(2-) | intracellular | 3.1.4.2, 3.1.4.46 | PARA_07600 | -
MNXR57369_i: L-1-phosphatidylethanolamine:L-serine phosphatidyltransferase | ethanolamine + 3-sn-phosphatidyl-L-serine <-> sn-glycero-3-phosphoethanolamine zwitterion + L-serine | intracellular | 2.7.8.29 | PARA_09850 | -
MNXR56242_i: 1-Acyl-sn-glycero-3-phosphoethanolamine aldehydohydrolase | H2O + 1-acyl-sn-glycero-3-phosphoethanolamine <-> H(+) + sn-glycero-3-phosphoethanolamine zwitterion + fatty acid anion | intracellular | 3.1.1.5 | PARA_05950 | -
MNXR5602_i: L-2-Lysophosphatidylethanolamine aldehydohydrolase | H2O + 2-acyl-sn-glycero-3-phosphoethanolamine <-> sn-glycero-3-phosphoethanolamine zwitterion + fatty acid anion | intracellular | 3.1.1.5 | PARA_05950 | -
MNXR56382_i: R02744 | H2O + 2-acylglycerophosphocholine <-> H(+) + L-alpha-glycerophosphocholine + fatty acid anion | intracellular | 3.1.1.5 | PARA_05950 | -
MNXR54747_i: 1-Acyl-sn-glycero-3-phosphocholine acylhydrolase | H2O + 1-acylglycerophosphocholine <-> L-alpha-glycerophosphocholine + fatty acid anion | intracellular | 3.1.1.4, 3.1.1.5 | PARA_05950 | -
MNXR2802_i: sn-Glycero-3-phosphocholine glycerophosphohydrolase | H2O + L-alpha-glycerophosphocholine <-> H(+) + sn-glycerol 3-phosphate(2-) + choline | intracellular | 3.1.4.2, 3.1.4.46 | PARA_07600 | -
MNXR2438_i: sn-Glycerol-3-phosphate:NAD+ 2-oxidoreductase | H(+) + NADH(2-) + glycerone phosphate <-> sn-glycerol 3-phosphate(2-) + NAD(+) | intracellular | 1.1.1.261, 1.1.1.8, 1.1.1.94 | PARA_06240 or MetaCyc_GH07_634_MONOMER | -
MNXR2439_i: sn-Glycerol-3-phosphate:NADP+ 2-oxidoreductase | H(+) + NADPH + glycerone phosphate <-> NADP(+) + sn-glycerol 3-phosphate(2-) | intracellular | 1.1.1.261, 1.1.1.94 | PARA_06240 or MetaCyc_GH07_634_MONOMER | -
MNXR55514_i: sn-Glycerol-3-phosphate:(acceptor) 2-oxidoreductase | H(+) + sn-glycerol 3-phosphate(2-) + FAD <-> H(+) + FADH2 + glycerone phosphate | intracellular | 1.1.5.3, 1.1.99.5 | PARA_07630 or PARA_07640 or PARA_07650 | -
MNXR56093_i: Phosphatidylglycerophosphate phosphohydrolase | H2O + 3-(3-sn-phosphatidyl)-sn-glycerol 1-phosphate <-> sn-glycerol 3-phosphate(2-) + phosphate | intracellular | 3.1.3.27 | PARA_15600 or PARA_18440 or MetaCyc_GH07_1597_MONOMER | -
MNXR1099_i: CDP-diacylglycerol:sn-glycerol-3-phosphate 3-phosphatidyltransferase | H(+) + CMP + 3-(3-sn-phosphatidyl)-sn-glycerol 1-phosphate <-> a CDP-diacylglycerol + sn-glycerol 3-phosphate(2-) | intracellular | 2.7.8.5 | PARA_00950 or PARA_13220 or MetaCyc_GH07_1356_MONOMER | -
MNXR59314_i: CDP-diacylglycerol:phosphatidylglycerol 3-phosphatidyltransferase | H(+) + CMP + a cardiolipin <-> a CDP-diacylglycerol + sn-glycerol 3-phosphate(2-) | intracellular | 2.7.8.-, 2.7.8.5 | PARA_17980 or MetaCyc_GH07_1845_MONOMER | -
MNXR56282_i: R07390 | alditol + a cardiolipin <-> 2 sn-glycerol 3-phosphate(2-) | intracellular | 2.7.8.- | PARA_17980 or MetaCyc_GH07_1845_MONOMER | -
MNXR56304_i: Phsophatidyl-L-serine carboxy-lyase | H(+) + 3-sn-phosphatidyl-L-serine <-> CO(2) + sn-glycero-3-phosphoethanolamine zwitterion | intracellular | 4.1.1.65 | PARA_09850 or MetaCyc_GH07_1008_MONOMER | -
MNXR59726_i: 2-Acyl-sn-glycero-3-phosphoethanolamine O-acyltransferase | 2-acyl-sn-glycero-3-phosphoethanolamine + acyl-[acyl-carrier protein] <-> sn-glycero-3-phosphoethanolamine zwitterion + holo-[acyl-carrier protein] | intracellular | 2.3.1.40 | PARA_18730 | -
MNXR1417_i: ATP:1,2-diacylglycerol 3-phosphotransferase | H(+) + a 1,2-diacylglycerol-3-phosphate + ADP <-> ATP + 1,2-diacyl-sn-glycerol | intracellular | 2.7.1.107 | PARA_02960 or MetaCyc_GH07_296_MONOMER | -
MNXR4097_i: 1,2-diacyl-sn-glycerol 3-phosphate phosphohydrolase | 1,2-diacyl-sn-glycerol + phosphate <-> a 1,2-diacylglycerol-3-phosphate + H2O | intracellular | 3.1.3.4, 3.1.3.81 | PARA_02960 | -
MNXR61271_i: CTP:1,2-diacyl-sn-glycerol 3-phosphotransferase | H(+) + a 1,2-diacylglycerol-3-phosphate + CDP <-> 1,2-diacyl-sn-glycerol + CTP(3-) | intracellular | 2.7.1.174 | PARA_02960 | -

Genes: PARA_09860, MetaCyc_GH07_1009_MONOMER, PARA_08680, MetaCyc_GH07_887_MONOMER, PARA_02490, PARA_08540, PARA_09230, MetaCyc_GH07_943_MONOMER, PARA_02960, MetaCyc_GH07_296_MONOMER, PARA_07600, PARA_06240, MetaCyc_GH07_634_MONOMER, PARA_07630, PARA_07640, PARA_07650, PARA_15600, PARA_18440, MetaCyc_GH07_1597_MONOMER, PARA_05950, PARA_00930, PARA_10140, MetaCyc_GH07_1037_MONOMER, PARA_09850, MetaCyc_GH07_1008_MONOMER, PARA_18730, PARA_00950, PARA_13220, MetaCyc_GH07_1356_MONOMER, PARA_17980, MetaCyc_GH07_1845_MONOMER